One subsystem of 1496.5987.PATRIC.KEGGprot.bhi (csbl/cdifficile_diet_interactions), a genome-scale metabolic model of an organism or community that the file does not name: 4 reactions and 4 genes.
The model file names no subsystems; reactions are grouped by the subsystem or pathway that their identifiers have in BiGG, VMH, KEGG or MetaCyc, so a group may be only a fragment of its pathway.
Gene identifiers with a prefix, such as cdf:CD630_22060, appear to be sequence matches in KEGG and can belong to other species.

reaction | equation | compartment | EC | gene rule | PMID
3-aminopropanal:NAD+ oxidoreductase | 3-Aminopropanal + H2O + NAD ⇌ NADH + 2 H+ + beta-Alanine | cytosol | 1.2.1.-, 1.2.1.19, 1.2.1.3 | cdf:CD630_22060 | -
Pantoate:Beta-Alanine Ligase (Amp-Forming) | ATP + beta-Alanine + Pantoate → PPi + AMP + 2 H+ + PAN | cytosol | 6.3.2.1 | cdf:CD630_15120 | -
3-Aminopropanoate:2-oxoglutarate aminotransferase | 2-Oxoglutarate + beta-Alanine ⇌ L-Glutamate + 3-Oxopropanoate | cytosol | 2.6.1.19, 2.6.1.55 | cdf:CD630_21580 | -
Propanoyl-Coa:(Acceptor) 2,3-Oxidoreductase | Acrylyl-CoA + FADH2 → FAD + Propionyl-CoA | cytosol | 1.3.99.3 | psyt:DSAG12_01122 | -

Subsystem: beta-Alanine metabolism